Paracoccus_MinimalMedia_sMMO (Riemer1818/cattlelyst_models_2021): Toluene degradation
Organism: Paracoccus denitrificans
3 reactions and 8 genes.
The model file names no subsystems; reactions are grouped by the subsystem or pathway that their identifiers have in BiGG, VMH, KEGG or MetaCyc, so a group may be only a fragment of its pathway.

1. 4-(hydroxymethyl)benzenesulfonate:NAD+ oxidoreductase, EC 1.1.1.257
   NAD + 4-Sulfobenzyl alcohol <-> NADH + H+ + 4-Sulfobenzaldehyde  (cytosol_0)
   Genes: fig|266.10.peg.3107

2. 4-Methylcatechol:oxygen 1,2-oxidoreductase(decyclizing), EC 1.13.11.1
   O2 + 4-Methylcatechol <-> 2 H+ + 3-Methyl-cis,cis-muconate  (cytosol_0)
   Genes: fig|266.10.peg.366

3. (3S)-3-Hydroxyacyl-CoA:NAD+ oxidoreductase, EC 1.1.1.35
   NAD + (Hydroxymethylphenyl)succinyl-CoA <-> NADH + H+ + Benzoylsuccinyl-CoA  (cytosol_0)
   Genes: fig|266.10.peg.1267 or fig|266.10.peg.3751 or fig|266.10.peg.3712 or fig|266.10.peg.661 or fig|266.10.peg.2924 or fig|266.10.peg.4599

Genes: fig|266.10.peg.3107, fig|266.10.peg.366, fig|266.10.peg.1267, fig|266.10.peg.3751, fig|266.10.peg.3712, fig|266.10.peg.661, fig|266.10.peg.2924, fig|266.10.peg.4599